Glycine, serine and threonine metabolism in Lactiplantibacillus plantarum WCFS1
Subsystem of Lactobacillus_SEED_model (SystemsBioinformatics/pub-data), a genome-scale metabolic model of Lactiplantibacillus plantarum WCFS1. It holds 22 reactions and 34 genes.
The model file names no subsystems; reactions are grouped by the subsystem or pathway that their identifiers have in BiGG, VMH, KEGG or MetaCyc, so a group may be only a fragment of its pathway.

reaction | equation | compartment | EC | gene rule | PMID
ATP L aspartate 4 phosphotransferase | ATP + L-Aspartate ⇌ ADP + 4-Phospho-L-aspartate | cytosol_0 | 2.7.2.4 | (lp_0979 or lp_2308) or lp_0530 | -
L Aspartate 4 semialdehyde NADP plus oxidoreductase phosphorylating | H+ + NADPH + 4-Phospho-L-aspartate → Phosphate + NADP + L-Aspartate4-semialdehyde | cytosol_0 | 1.2.1.11 | (lp_1346 or lp_2570) or (lp_1346 or lp_2570) | -
L Homoserine NAD plus oxidoreductase | NAD + L-Homoserine ⇌ H+ + NADH + L-Aspartate4-semialdehyde | cytosol_0 | 1.1.1.3 | (lp_0571 or lp_2535) or (lp_0571 or lp_2535) | -
L homoserine NADP plus oxidoreductase | NADP + L-Homoserine ⇌ H+ + NADPH + L-Aspartate4-semialdehyde | cytosol_0 | 1.1.1.3 | (lp_2535 or lp_0571) or (lp_2535 or lp_0571) | -
ATP R glycerate 3 phosphotransferase | ATP + Glycerate ⇌ H+ + ADP + 3-Phosphoglycerate | cytosol_0 | 2.7.1.31 | (lp_2272 or lp_3266) or lp_0863 | -
3 Phospho D glycerate NAD plus 2 oxidoreductase | NAD + 3-Phosphoglycerate ⇌ H+ + NADH + 3-Phosphonooxypyruvate | cytosol_0 | 1.1.1.95 | lp_2790 or lp_0203 | -
3 Phosphoserine 2 oxoglutarate aminotransferase | 2-Oxoglutarate + phosphoserine ⇌ L-Glutamate + 3-Phosphonooxypyruvate | cytosol_0 | 2.6.1.52 | lp_0204 | -
D Glycerate NADP plus 2 oxidoreductase | NADP + Glycerate ⇌ H+ + NADPH + Hydroxypyruvate | cytosol_0 | 1.1.1.79, 1.1.1.81 | lp_0785 or lp_0785 | -
D Glycerate NAD plus 2 oxidoreductase | NAD + Glycerate ⇌ H+ + NADH + Hydroxypyruvate | cytosol_0 | 1.1.1.26, 1.1.1.29, 1.1.1.81 | lp_0785 or lp_0785 or lp_0785 | -
ATP L homoserine O phosphotransferase | ATP + L-Homoserine ⇌ H+ + ADP + O-Phospho-L-homoserine | cytosol_0 | 2.7.1.39 | lp_0572 | -
O phospho L homoserine phosphate lyase adding waterL threonine forming | H2O + O-Phospho-L-homoserine → Phosphate + L-Threonine | cytosol_0 | 4.2.3.1, 4.2.99.2 | lp_2758 | -
L Arginine glycine amidinotransferase | Glycine + L-Arginine ⇌ Ornithine + Glycocyamine | cytosol_0 | 2.1.4.1 | lp_3539 or lp_2600 or lp_3617 | -
R08558 | NADP + Choline ⇌ H+ + NADPH + Betaine aldehyde | cytosol_0 | 1.1.1.-, 1.1.1.1 | lp_1665 or lp_3054 or lp_3662 or lp_2873 or lp_0329 | -
R08557 | NAD + Choline ⇌ H+ + NADH + Betaine aldehyde | cytosol_0 | 1.1.1.1 | lp_0329 or lp_2873 or lp_3662 or lp_3054 or lp_1665 | -
L cystathionine cysteine lyase deaminating 2 oxobutanoate forming | H2O + Cystathionine → L-Cysteine + NH3 + 2-Oxobutyrate | cytosol_0 | 4.4.1.1 | lp_0255 | -
L serine hydro lyase adding hydrogen sulfide L cysteine forming | H+ + L-Serine + H2S ⇌ H2O + L-Cysteine | cytosol_0 | 4.2.1.22 | lp_0256 | -
D serine ammonia lyase | D-Serine → Pyruvate + NH3 | cytosol_0 | 4.3.1.18 | lp_2776 | -
L serine ammonia lyase | L-Serine → Pyruvate + NH3 | cytosol_0 | 4.2.1.13, 4.3.1.17, 4.3.1.19 | lp_0505 and lp_0506 | -
dihydrolipoylprotein NAD plus oxidoreductase | NAD + Dihydrolipolprotein ⇌ H+ + NADH + Lipoylprotein | cytosol_0 | 1.8.1.4 | (unknown gene and lp_0305) or (lp_0305 and unknown genes | -
5 10 Methylenetetrahydrofolate glycine hydroxymethyltransferase | Glycine + H2O + 5-10-Methylenetetrahydrofolate ⇌ L-Serine + Tetrahydrofolate | cytosol_0 | 2.1.2.1 | lp_2375 | -
L serine hydro lyase adding 1 C indol 3 ylglycerol 3 phosphate L tryptophan and glyceraldehyde 3 phosphate forming | L-Serine + Indoleglycerol phosphate → H2O + Glyceraldehyde3-phosphate + L-Tryptophan | cytosol_0 | 4.2.1.20 | lp_1657 and lp_1658 | -
S aminomethyldihydrolipoylprotein 6S tetrahydrofolate aminomethyltransferase ammonia forming | Tetrahydrofolate + S-Aminomethyldihydrolipoylprotein → NH3 + 5-10-Methylenetetrahydrofolate + Dihydrolipolprotein | cytosol_0 | 2.1.2.10 | (unknown gene and lp_0305) or lp_2721 | -

Genes: lp_0505, lp_0506, lp_0305, lp_0979, lp_2308, lp_0530, lp_2272, lp_3266, lp_0863, lp_2375, lp_0571, lp_2535, lp_1346, lp_2570, lp_0785, lp_0572, lp_3539, lp_2600, lp_3617, lp_1665, lp_3054, lp_3662, lp_2873, lp_0329, lp_2758, lp_0256, lp_2790, lp_0203, lp_2721, lp_0255, lp_2776, lp_1657, lp_1658, lp_0204